Tyrosine metabolism in Homo sapiens
Subsystem of blankName (saracardoso/Metabolic_Models), a genome-scale metabolic model of Homo sapiens. It holds 53 reactions and 40 genes.

1. MAR04681, EC 4.1.1.28
   H+ + phenylalanine → CO2 + phenethylamine  (cytosol)
   Genes: DDC Closed in the default model.

2. MAR04682, EC 1.4.3.4, 1.4.3.21
   H2O + O2 + phenethylamine → H+ + H2O2 + NH3 + phenylacetaldehyde  (cytosol)
   Genes: AOC1 or MAOB or AOC3 or AOC2 or MAOA Closed in the default model.

3. MAR04683, EC 1.2.1.5, 1.2.1.39
   H2O + NAD+ + phenylacetaldehyde → 2 H+ + NADH + phenylacetate  (cytosol)
   Genes: ALDH3B1 or ALDH3A1 or ALDH3B2 or ALDH1A3
   Evidence: PMID 15230339 Closed in the default model.

4. MAR04686, EC 1.2.1.5
   2 H+ + NADPH + phenylacetate → H2O + NADP+ + phenylacetaldehyde  (cytosol)
   Genes: ALDH3B1 or ALDH3A1 or ALDH3B2 or ALDH1A3
   Evidence: PMID 17379813, 18621017 Closed in the default model.

5. Formation of Tyraminium (MAR11224)
   H+ + NADPH + O2 + phenethylamine → H2O + NADP+ + tyramine  (cytosol)
   Evidence: PMID 23683503 Closed in the default model.

6. MAR08535, EC 2.8.2.1
   PAPS + tyramine → H+ + PAP + tyramine-O-sulfate  (cytosol)
   Genes: SULT1A1 or SULT1A2 or SULT1A4 or SULT1A3 Closed in the default model.

7. Formation of Dopamine (MAR11225)
   H+ + NADPH + O2 + tyramine → dopamine + H2O + NADP+  (cytosol)
   Evidence: PMID 23683503 Closed in the default model.

8. MAR07689, EC 2.8.2.1
   dopamine + PAPS → dopamine-3-O-sulfate + H+ + PAP  (cytosol)
   Genes: SULT1A1 or SULT1A2 or SULT1A4 or SULT1A3

9. Dopamine 4-O-Sulfotransferase (MAR12001), EC 2.8.2.1
   dopamine + PAPS → H+ + PAP + Dopamine 4-O-Sulphate  (cytosol)
   Genes: SULT1A1 or SULT1A3
   Evidence: PMID 23683503

10. Dopamine 4-O-Glucuronidation (MAR12002), EC 2.4.1.17
   dopamine + UDP-glucuronate → H+ + UDP + Dopamine-4-O-Glucuronide  (cytosol)
   Genes: (CHPF and CHSY1) or CSGALNACT1 or CSGALNACT2 or CHSY3
   Evidence: PMID 19116261 Closed in the default model.

11. Dopamine 3-O-Glucuronidation (MAR12003), EC 2.4.1.17
   dopamine + UDP-glucuronate → H+ + UDP + Dopamine-3-O-Glucuronide  (cytosol)
   Genes: (CHPF and CHSY1) or CSGALNACT1 or CSGALNACT2 or CHSY3
   Evidence: PMID 23683503 Closed in the default model.

12. Tyrosinase: Dopamine Oxidation (MAR12004), EC 1.14.18.1
   2 dopamine + O2 → 2 dopamine-O-quinone + 2 H2O  (cytosol)
   Genes: TYR
   Evidence: PMID 10563835

13. Dopamine-O-Quinone Cysteine Addition (MAR12018)
   cysteine + dopamine-O-quinone → 5-S-Cysteinyldopamine  (cytosol)
   Evidence: PMID 9952424 Closed in the default model.

14. MAR04702, EC 4.1.1.-
   homogentisate + NADPH + O2 → CO2 + gentisate aldehyde + H2O + NADP+  (cytosol)

15. MAR04703, EC 1.2.1.29
   gentisate aldehyde + H2O + NAD+ → 2,5-dihydroxybenzoate + 2 H+ + NADH  (cytosol)
   Genes: AOX1
   Evidence: PMID 11569919, 16143537

16. MAR04704, EC 1.2.3.1
   gentisate aldehyde + H2O + O2 → 2,5-dihydroxybenzoate + H+ + H2O2  (cytosol)
   Genes: AOX1
   Evidence: PMID 11569919, 16143537 Closed in the default model.

17. MAR07701, EC 1.11.1.-, 1.6.3.1
   H+ + NADPH + O2 → H2O2 + NADP+  (cytosol)
   Genes: DUOX1 or DUOX2 Closed in the default model.

18. MAR08094
   noradrenaline + PAPS → H+ + norepinephrine sulfate + PAP  (cytosol)
   Genes: SULT1A3

19. MAR08529, EC 1.4.3.6, 1.4.3.21, 1.4.3.22
   H2O + methylamine + O2 → formaldehyde + H+ + H2O2 + NH3  (cytosol)
   Genes: AOC1 or AOC3 or AOC2 Closed in the default model.

20. MAR03935, EC 4.4.1.22
   formaldehyde + GSH ⇌ hydroxymethylglutathione  (cytosol)
   Genes: HMGCL

21. MAR08530, EC 1.1.1.1
   formaldehyde + GSH + NAD+ → formylglutathione + H+ + NADH  (cytosol)
   Genes: ADHFE1 or ADH6 or ADH1A or ADH7 or ADH1B or ADH5 or ADH4 or ADH1C Closed in the default model.

22. MAR08534, EC 2.8.2.1
   PAPS + triiodothyronine → 3,5,3-triiodothyronine-4-sulfate + H+ + PAP  (cytosol)
   Genes: SULT1A1 or SULT1A2 or SULT1A4 or SULT1A3 Closed in the default model.

23. MAR08537, EC 1.14.16.2
   O2 + tetrahydrobiopterin + tyrosine → 4alpha-hydroxytetrahydrobiopterin + L-dopa  (cytosol)
   Genes: TH Closed in the default model.

24. MAR08542, EC 1.14.18.1
   2 L-dopa + O2 → 2 H2O + 2 L-dopaquinone  (cytosol)
   Genes: TYR

25. MAR08541, EC 1.14.18.1
   O2 + 2 tyrosine → 2 L-dopa  (cytosol)
   Genes: TYR Closed in the default model.

26. Methylamine Oxidase (MAR01515), EC 1.4.3.6
   H2O + methylamine + O2 → formaldehyde + H2O2 + NH4+  (cytosol)
   Genes: AOC1 or AOC3 or AOC2
   Evidence: PMID 11136547, 14715500, 9131641 Closed in the default model.

27. Acetylation of Tyrosine (MAR11458), EC 2.3.1.1
   acetyl-CoA + tyrosine → CoA + H+ + N-Acetyl-Tyrosine  (mitochondria)
   Evidence: PMID 7705801, 2507878, 11005799 Closed in the default model.

28. Alternative Route for Formation of Succinylacetone, from Fumarylacetoacetate (MAR11462)
   fumarylacetoacetate + H+ + NADH → NAD+ + Succinyl-Acetoacetate  (cytosol)
   Evidence: PMID 270706, 8790725, 12052898, 16448836, 7246125, 8776026 Closed in the default model.

29. Alternative Route for Formation of Succinylacetone, from Succinyl-Acetoacetate (MAR11464)
   H+ + Succinyl-Acetoacetate → CO2 + Succinylacetone  (cytosol)
   Evidence: PMID 270706, 8790725, 12052898, 16448836, 7246125, 8776026

30. Alternative Route for Formation of Succinylacetone, from Maleylacetoacetate (MAR11463)
   4-maleylacetoacetate + H+ + NADH → NAD+ + Succinyl-Acetoacetate  (cytosol)
   Evidence: PMID 270706, 8790725, 12052898, 16448836, 7246125, 8776026

31. Formation of Vanilpyruvic Acid from Vanilalanine (MAR11467), EC 2.6.1.2
   3-O-methyldopa + AKG → glutamate + Vanilpyruvic Acid  (cytosol)
   Genes: GPT2 or GPT Closed in the default model.

32. Formation of Vanil-Lactate (MAR11468)
   H+ + NADH + Vanilpyruvic Acid → NAD+ + Vanil-Lactate  (cytosol) Closed in the default model.

33. Acetylation of 3-Methoxy-Tyrosine (MAR11470)
   acetyl-CoA + 3-O-methyldopa → CoA + H+ + N-Acetylvanilalanine  (mitochondria) Closed in the default model.

34. 3, 4-Dihydroxyphenylethanol:NADP+ Reductase (MAR12005), EC 1.1.1.2
   3,4-dihydroxyphenylacetaldehyde + H+ + NADPH → NADP+ + 3,4-Dihydroxyphenylethanol  (cytosol)
   Genes: AKR1A1
   Evidence: PMID 10797558

35. Gamma-Glutamyltransferase (MAR12014), EC 2.3.2.2
   H2O + 5-S-glutathionyl-L-dopa → glutamate + 5-S-Cysteinylglycine Dopa  (extracellular)
   Genes: GGT5
   Evidence: PMID 9195564 Closed in the default model.

36. Cysteinylglycine Dipeptidase (MAR12015)
   H2O + 5-S-Cysteinylglycine Dopa → glycine + 5-S-cysteinyldopa  (extracellular)
   Evidence: PMID 9195564 Closed in the default model.

37. MAR04685, EC 1.2.1.5, 1.2.1.39
   H2O + NAD+ + phenylacetaldehyde → 2 H+ + NADH + phenylacetate  (mitochondria)
   Genes: ALDH3B1 or ALDH3A1 or ALDH3B2 or ALDH1A3
   Evidence: PMID 15230339 Closed in the default model.

38. MAR04687, EC 1.2.1.5
   2 H+ + NADPH + phenylacetate → H2O + NADP+ + phenylacetaldehyde  (mitochondria)
   Genes: ALDH3B1 or ALDH3A1 or ALDH3B2 or ALDH1A3
   Evidence: PMID 17379813, 18621017 Closed in the default model.

39. MAR06988, EC 1.11.1.8
   2 H+ + H2O2 + 2 iodide → 2 H2O + iodine  (cytosol)
   Genes: TPO

40. MAR08543, EC 1.11.1.8
   3-iodo-L-tyrosine + iodine → 3,5-diiodo-L-tyrosine + H+ + iodide  (cytosol)
   Genes: TPO

41. MAR08544, EC 1.11.1.8
   iodine + tyrosine → 3-iodo-L-tyrosine + H+ + iodide  (cytosol)
   Genes: TPO

42. MAR08533, EC 1.14.18.1
   2 2-carboxy-2,3-dihydro-5,6-dihydroxyindole + O2 → 2 H2O + 2 L-dopachrome  (cytosol)
   Genes: TYR Closed in the default model.

43. MAR09733
   H+ + L-dopachrome → CO2 + 5,6-dihydroxyindole  (cytosol) Closed in the default model.

44. MAR09734, EC 1.14.18.1
   O2 + 2 5,6-dihydroxyindole → 2 H2O + 2 indole-5,6-quinone  (cytosol)
   Genes: TYR Closed in the default model.

45. MAR08540
   5,6-dihydroxyindole-2-carboxylate + O2 + indole-5,6-quinone → H2O + eumelanin  (cytosol) Closed in the default model.

46. RE3198C (MAR03599)
   H+ + L-dopachrome + NADH → 2-carboxy-2,3-dihydro-5,6-dihydroxyindole + NAD+  (cytosol)
   Evidence: PMID 11744399 Closed in the default model.

47. L-Dopachrome Decarboxylation (MAR12012)
   H+ + L-dopachrome → CO2 + dopaminochrome  (cytosol)
   Evidence: PMID 23683503 Closed in the default model.

48. Tyrosinase: 5, 6-Dihydroxyindole Oxygen Oxidoreductase (MAR12024), EC 1.14.18.1
   2 dopaminochrome + O2 → 2 H2O + 2 indole-5,6-quinone  (cytosol)
   Genes: TYR
   Evidence: PMID 24548101 Closed in the default model.

49. Leukoaminochrome Autoxidation (MAR12019)
   leukoaminochrome + O2 → H2O2 + 2,3-Dihydro-1H-Indole-5,6-Dione  (cytosol)
   Evidence: PMID 22966478

50. Dt-Diaphorase: NADP Quinone Oxireductase (MAR12020)
   H+ + NADPH + 2,3-Dihydro-1H-Indole-5,6-Dione → leukoaminochrome + NADP+  (cytosol)
   Genes: NQO1
   Evidence: PMID 22966478

51. Dt-Diaphorase: NAD Quinone Oxireductase (MAR12021)
   H+ + NADH + 2,3-Dihydro-1H-Indole-5,6-Dione → leukoaminochrome + NAD+  (cytosol)
   Genes: NQO1
   Evidence: PMID 22966478

52. 2, 3-Dihydro-1H-Indole-5, 6-Dione Tautomerization (MAR12022)
   2,3-Dihydro-1H-Indole-5,6-Dione → dopaminochrome  (cytosol) Closed in the default model.

53. 2, 3-Dihydro-1H-Indole-5, 6-Dione Glutathione Conjugation (MAR12023), EC 2.5.1.18
   GSH + 2,3-Dihydro-1H-Indole-5,6-Dione ⇌ 4-S-Glutathionyl-5,6-Dihydroxyindoline  (cytosol)
   Genes: GSTM2
   Evidence: PMID 24548101

Genes: HMGCL, DDC, AOC1, MAOB, AOC3, AOC2, MAOA, ALDH3B1, ALDH3A1, ALDH3B2, ALDH1A3, AOX1, TPO, SULT1A1, SULT1A2, SULT1A4, SULT1A3, DUOX1, DUOX2, ADHFE1, ADH6, ADH1A, ADH7, ADH1B, ADH5, ADH4, ADH1C, TYR, TH, GPT2, GPT, CHPF, CHSY1, CSGALNACT1, CSGALNACT2, CHSY3, AKR1A1, GGT5, NQO1, GSTM2